Pentose phosphate pathway in an organism or community that the file does not name
Subsystem of NausubeliERTm6 (maureencarey/paradigm), a genome-scale metabolic model of an organism or community that the file does not name. It holds 8 reactions and 4 genes.
The model file names no subsystems; reactions are grouped by the subsystem or pathway that their identifiers have in BiGG, VMH, KEGG or MetaCyc, so a group may be only a fragment of its pathway.

1. Glucose 6-phosphate dehydrogenase (G6PDH2r), EC 1.1.1.363, 1.1.1.49
   D-Glucose 6-phosphate + Nicotinamide adenine dinucleotide phosphate → 6-phospho-D-glucono-1,5-lactone + H+ + Nicotinamide adenine dinucleotide phosphate - reduced  (cytoplasm)
   Genes: NESG_00811-t26_1-p1

2. 6-phosphogluconolactonase (PGL), EC 3.1.1.31
   6-phospho-D-glucono-1,5-lactone + H2O → 6-Phospho-D-gluconate + H+  (cytoplasm)
   Genes: NESG_01322-t26_1-p1

3. Phosphogluconate dehydrogenase (GND), EC 1.1.1.44, 1.1.1.351
   6-Phospho-D-gluconate + Nicotinamide adenine dinucleotide phosphate → CO2 + Nicotinamide adenine dinucleotide phosphate - reduced + D-Ribulose 5-phosphate  (cytoplasm)
   Genes: NESG_00758-t26_1-p1

4. Phosphogluconate Dehydrogenase (GNDc)
   3 6-Phospho-D-gluconate + 3 Nicotinamide adenine dinucleotide phosphate → 3 CO2 + 3 Nicotinamide adenine dinucleotide phosphate - reduced + 3 D-Ribulose 5-phosphate  (cytoplasm)

5. 6-Phosphogluconolactonase (PGLc)
   3 6-phospho-D-glucono-1,5-lactone + 3 H2O → 3 6-Phospho-D-gluconate + 3 H+  (cytoplasm)

6. Phosphofructokinase (s7p) (PFK_3), EC 2.7.1.11
   ATP + Sedoheptulose 7-phosphate → ADP + H+ + Sedoheptulose 1,7-bisphosphate  (cytoplasm)
   Genes: (NESG_02028-t26_1-p1 and NESG_02028-t26_1-p1) or NESG_02028-t26_1-p1

7. Beta-D-Glucose-6-phosphate NADP+ 1-oxoreductase (G6PBDH), EC 1.1.1.363, 1.1.1.49
   Beta D glucose 6 phosphate + Nicotinamide adenine dinucleotide phosphate → 6-phospho-D-glucono-1,5-lactone + H+ + Nicotinamide adenine dinucleotide phosphate - reduced  (cytoplasm)
   Genes: NESG_00811-t26_1-p1

8. Glucose-6-phosphate-1-dehydrogenase (g6p-A) (G6PADH), EC 1.1.1.49
   Alpha-D-glucose 6 phosphate + Nicotinamide adenine dinucleotide phosphate → 6-phospho-D-glucono-1,5-lactone + H+ + Nicotinamide adenine dinucleotide phosphate - reduced  (cytoplasm)

Genes: NESG_00811-t26_1-p1, NESG_00758-t26_1-p1, NESG_01322-t26_1-p1, NESG_02028-t26_1-p1